photorespiration II in an organism or community that the file does not name
Subsystem of MGYG000308428.gff (ParkinsonLab/ChickenGIT_modeling), a genome-scale metabolic model of an organism or community that the file does not name. It holds 3 reactions and 1 gene.

1. Glycolate:NAD+ oxidoreductase (rxn00512_c0), EC 1.1.1.29
   NAD + Glycolate -> H+ + NADH + Glyoxalate  (cytosol)
   KEGG R00717; MetaNetX MNXR100331

2. D-Glycerate:NAD+ 2-oxidoreductase (rxn01011_c0), EC 1.1.1.29
   NAD + Glycerate <-> H+ + NADH + Hydroxypyruvate  (cytosol)
   KEGG R01388; MetaNetX MNXR100325

3. 2-Phospho-D-glycerate 2,3-phosphomutase (rxn01106_c0), EC 5.4.2.12
   2-Phospho-D-glycerate <-> 3-Phosphoglycerate  (cytosol)
   Genes: MGYG000308428_33_4294_2771
   KEGG R01518; MetaNetX MNXR102547